BPE_RA9 (Devlin-Moyer/macaw): aerobic respiration II (cytochrome c) (yeast)
Organism: an organism or community that the file does not name
3 reactions and 6 genes.

1. cytochrome c oxidase, EC 1.9.3.1
   4 A-REDUCED-TORY-PROTEIN + oxygen + 4 H+ => 4 Cytochromes-C-Oxidized + 2 H2O  (system)
   Genes: BP3740 or BP3743 or BP3744

2. succinate dehydrogenase;succinate:quinone oxidoreductase;succinate-ubiquinone reductase;succinate dehydrogenase (ubiquinone), EC 1.3.5.1
   succinate + UQ => fumarate + UQH2  (system)
   Genes: BP2360 or BP2361

3. NADH:ubiquinone oxidoreductase;NADH:ubiquinone oxidoreductase (internal);NADH:ubiquinone oxidoreductase 1 (external);NADH:ubiquinone oxidoreductase 2 (external), EC 1.6.5.9
   NADH + H+ + UQ => NAD+ + UQH2  (system)
   Genes: BP3491

Genes: BP3740, BP3743, BP3744, BP2360, BP2361, BP3491